One subsystem of CA2 (SystemsBioinformatics/pub-data), a genome-scale metabolic model of an organism or community that the file does not name: 12 reactions and 13 genes.
The model file names no subsystems; reactions are grouped by the subsystem or pathway that their identifiers have in BiGG, VMH, KEGG or MetaCyc, so a group may be only a fragment of its pathway.

1. Acetate kinase, EC 2.7.2.15
   ATP + Acetate ⇌ ADP + Acetyl phosphate  (cytosol)
   Genes: BP0702 or BP1003
   Note: BioCyc: META:ACETATEKIN-RXN
BioPath Reaction: RXN00036
MetaNetX (MNX) Equation: MNXR390
KEGG Reaction: R00315
RHEA: 11352;11353;11354;11355
UniPathway Reaction: UCR00315;UER00458

2. Phosphotransacetylase, EC 2.3.1.8
   Phosphate + Acetyl-CoA ⇌ CoA + Acetyl phosphate  (cytosol)
   Genes: BP1004
   Note: BioCyc: META:PHOSACETYLTRANS-RXN
BioPath Reaction: RXN01329
MetaNetX (MNX) Equation: MNXR4502
KEGG Reaction: R00230
RHEA: 19521;19522;19523;19524
UniPathway Reaction: UCR00230;UER00459

3. Acetyl-CoA synthetase, EC 6.2.1.1
   ATP + CoA + Acetate → AMP + Diphosphate + Acetyl-CoA  (cytosol)
   Genes: BP2377 or BP2409
   Note: RHEA: 23176;23177;23178;23179
BioCyc: META:ACETATE--COA-LIGASE-RXN
MetaNetX (MNX) Equation: MNXR453
KEGG Reaction: R00235

4. Aldose reductase (acetol)
   H+ + NADPH + Acetol → (S)-Propane-1,2-diol + NADP+  (cytosol)
   Note: MetaNetX (MNX) Equation: MNXR684

5. Lactate racemase, EC 5.1.2.1
   L-Lactate ⇌ D-Lactate  (cytosol)
   Note: BioCyc: META:LACTATE-RACEMASE-RXN
BioPath Reaction: RXN00541
MetaNetX (MNX) Equation: MNXR3361
RHEA: 10960;10961;10962;10963
KEGG Reaction: R01450

6. D-lactate dehydrogenase, EC 1.1.1.28
   NAD+ + D-Lactate ⇌ H+ + NADH + Pyruvate  (cytosol)
   Genes: BP0651
   Note: BioCyc: META:DLACTDEHYDROGNAD-RXN
BioPath Reaction: RXN00296
MetaNetX (MNX) Equation: MNXR3212
RHEA: 16369;16370;16371;16372
KEGG Reaction: R00704

7. Pyruvate flavodoxin oxidoreductase, EC 1.2.7.-, 1.2.7.1
   H+ + CoA + Pyruvate + Flavodoxin (oxidized) - obsolete → CO2 + Acetyl-CoA + Flavodoxin (reduced) - obsolete  (cytosol)
   Genes: BP1581 or (BP1581 and BP1845)
   Note: MetaNetX (MNX) Equation: MNXR83630

8. D-Lactaldehyde NAD+ oxidoreductase (glutathione-formylating)
   NAD+ + D-Lactaldehyde + Reduced glutathione ⇌ H+ + NADH + (R)-S-Lactoylglutathione  (cytosol)
   Genes: BP3751
   Note: MetaNetX (MNX) Equation: MNXR83185

9. Sodium transport out via ABC system, EC 3.6.3.15, 3.6.3.7
   ATP [cytosol] + H2O [cytosol] + Sodium [cytosol] → ADP [cytosol] + Phosphate [cytosol] + H+ [cytosol] + Sodium [extracellular space]
   Genes: BP1214

10. Oxaloacetate decarboxylase, EC 4.1.1.3
   H+ + Oxaloacetate → Pyruvate + CO2  (cytosol)
   Genes: BP0884
   Note: RHEA: 15641;15642;15643;15644
BioCyc: META:OXALODECARB-RXN
MetaNetX (MNX) Equation: MNXR3932
KEGG Reaction: R00217;R00219

11. Alcohol dehydrogenase  reverse rxn  acetaldehyde   ethanol, EC 1.1.1.71
   H+ + NADH + Acetaldehyde → NAD+ + Ethanol  (cytosol)
   Genes: BP0659 or BP2820
   Note: BioCyc: META:ALCOHOL-DEHYDROG-RXN
BioPath Reaction: RXN01075
MetaNetX (MNX) Equation: MNXR648
KEGG Reaction: R00754
RHEA: 25290;25291;25292;25293
UniPathway Reaction: UCR00754;UER00767

12. Alcohol dehydrogenase (ethanol), EC 1.1.1.71
   NAD+ + Ethanol ⇌ H+ + NADH + Acetaldehyde  (cytosol)
   Genes: BP0659 or BP2820 or BP3751
   Note: BioCyc: META:ALCOHOL-DEHYDROG-RXN
BioPath Reaction: RXN01075
MetaNetX (MNX) Equation: MNXR648
KEGG Reaction: R00754
RHEA: 25290;25291;25292;25293
UniPathway Reaction: UCR00754;UER00767

Subsystem: Pyruvate metabolism